# De Novo Triacylglycerol Biosynthesis TG(16:0/20:5(5Z,8Z,11Z,14Z,17Z)/20:1(11Z)) (SMP0018179, PW019054)

Organism: Homo sapiens
Category: Metabolite Pathway / Metabolic

## Reactions
1. NADH + Dihydroxyacetone phosphate + Hydrogen Ion => NAD + Glycerol 3-phosphate; enzyme: Glycerol-3-phosphate dehydrogenase [NAD(+)], cytoplasmic (GPD1)
2. Palmityl-CoA + Glycerol 3-phosphate => Coenzyme A + LPA(16:0/0:0); enzyme: Glycerol-3-phosphate acyltransferase 1, mitochondrial (GPAM)
3. Eicosapentaenoyl-CoA + LPA(16:0/0:0) => Coenzyme A + PA(16:0/20:5(5Z,8Z,11Z,14Z,17Z)); enzyme: 1-acyl-sn-glycerol-3-phosphate acyltransferase alpha (AGPAT1)
4. Water + PA(16:0/20:5(5Z,8Z,11Z,14Z,17Z)) => DG(16:0/20:5(5Z,8Z,11Z,14Z,17Z)/0:0) + Phosphate; enzyme: Phosphatidate phosphatase LPIN1 (LPIN1)
5. Gondoyl-CoA + DG(16:0/20:5(5Z,8Z,11Z,14Z,17Z)/0:0) => Coenzyme A + TG(16:0/20:5(5Z,8Z,11Z,14Z,17Z)/20:1(11Z)); enzyme: Diacylglycerol O-acyltransferase 1 (DGAT1)

## Linked pathways
Glycolysis via Dihydroxyacetone phosphate

## Proteins
Glycerol-3-phosphate acyltransferase 1, mitochondrial (GPAM, Q9HCL2); Glycerol-3-phosphate dehydrogenase [NAD(+)], cytoplasmic (GPD1, P21695); 1-acyl-sn-glycerol-3-phosphate acyltransferase alpha (AGPAT1, Q99943); Diacylglycerol O-acyltransferase 1 (DGAT1, O75907); Phosphatidate phosphatase LPIN1 (LPIN1, Q14693)

## Metabolites
Coenzyme A; DG(16:0/20:5(5Z,8Z,11Z,14Z,17Z)/0:0); Dihydroxyacetone phosphate; Eicosapentaenoyl-CoA; Glycerol 3-phosphate; Gondoyl-CoA; Hydrogen Ion; LPA(16:0/0:0); NAD; NADH; PA(16:0/20:5(5Z,8Z,11Z,14Z,17Z)); Palmityl-CoA; Phosphate; TG(16:0/20:5(5Z,8Z,11Z,14Z,17Z)/20:1(11Z)); Water

## Description
A triglyceride (TG, triacylglycerol, TAG, or triacylglyceride) is an ester derived from glycerol and three fatty acids. Triglycerides are the main constituents of body fat in humans and other animals, as well as vegetable fat. They are also present in the blood to enable the bidirectional transference of adipose fat and blood glucose from the liver, and are a major component of human skin oils. (Wikipedia) De novo biosynthesis of triglycerides is also known as the phosphatidic acid pathway, and it is mainly associated with the liver and adipose tissue. All membrane-localized enzymes are coloured dark green in the image. First, dihydroxyacetone phosphate (or glycerone phosphate) from glycolysis is used by the cytosolic enzyme glycerol-3-phosphate dehydrogenase [NAD(+)] to synthesize sn-glycerol 3-phosphate. Second, the mitochondrial outer membrane enzyme glycerol-3-phosphate acyltransferase esterifies an acyl-group to the sn-1 position of sn-glycerol 3-phosphate to form 1-acyl-sn-glycerol 3-phosphate (lysophosphatidic acid or LPA). The next three steps are localized to the endoplasmic reticulum membrane. The enzyme 1-acyl-sn-glycerol-3-phosphate acyltransferase converts LPA into phosphatidic acid (1,2-diacyl-sn-glycerol 3-phosphate) by esterifying an acyl-group to the sn-2 position of the glycerol backbone. Next, magnesium-dependent phosphatidate phosphatase catalyzes the conversion of phosphatidic acid into diacylglycerol. Last, the enzyme diacylglycerol O-acyltransferase synthesizes triacylglycerol from diacylglycerol and a fatty acyl-CoA.

## References
PMID 18238778, PMID 21873652, PMID 16214399, PMID 8944226, PMID 24549054, PMID 7772607, PMID 14702039, PMID 17974005